One subsystem of Model Exported from COBRA Toolbox (emilpaulitz/PCM), a genome-scale metabolic model of an organism or community that the file does not name: 5 reactions.

1. L-glutamate 1-carboxy-lyase (4-aminobutanoate-forming), EC 4.1.1.15
   Glutamate + H+, proton + 0.448082 prot_standard -> 4-Aminobutanoate + CO2, carbon dioxide  (chloroplast)
   Rhea 17785, 17786; KEGG R00261; MetaNetX MNXR95942
   Note: Evidence and GPR from Uniprot or BRENDA

2. 4-aminobutanoate:2-oxoglutarate aminotransferase, EC 2.6.1.19
   alpha-Ketoglutarate, 2-Oxoglutarate + H+, proton + 4-Aminobutanoate + 0.448082 prot_standard -> Glutamate + Succinate semialdehyde  (chloroplast)
   Rhea 23352, 23353; KEGG R01648; MetaNetX MNXR95186
   Note: Evidence and GPR from Uniprot or BRENDA

3. 4-aminobutanoate:2-oxoglutarate aminotransferase (reversible), EC 2.6.1.19
   Glutamate + Succinate semialdehyde + 0.448082 prot_standard -> alpha-Ketoglutarate, 2-Oxoglutarate + H+, proton + 4-Aminobutanoate  (chloroplast)
   Rhea 23352, 23353; KEGG R01648; MetaNetX MNXR95186
   Note: Evidence and GPR from Uniprot or BRENDA

4. succinate-semialdehyde:NAD+ oxidoreductase, EC 1.2.1.16, 1.2.1.24
   H2O, water + Succinate semialdehyde + NAD+ + 0.448082 prot_standard -> NADH + Succinate + H+, proton  (chloroplast)
   Rhea 13217, 13218; KEGG R00713; MetaNetX MNXR104540
   Note: Evidence and GPR from Uniprot or BRENDA

5. succinate:quinone oxidoreductase, EC 1.3.5.1
   Succinate + Quinone + 0.448082 prot_standard -> 2 H+, proton + Hydroquinone + Fumarate  (chloroplast)
   KEGG R02164; MetaNetX MNXR107340
   Note: Imported from aragem model, gpr from Uniprot

Subsystem: Butanoate metabolism